2702.481 (emmamglass/bacterialvaginosis_interactions): Glycerolipid metabolism
Organism: Gardnerella vaginalis
4 reactions and 6 genes.
The model file names no subsystems; reactions are grouped by the subsystem or pathway that their identifiers have in BiGG, VMH, KEGG or MetaCyc, so a group may be only a fragment of its pathway.
The model names genes by KEGG entries, such as ctet:BN906_02139. These are probably homologs, not this organism's own genes.

1. Phosphatidylglycerol:Membrane-Derived-Oligosaccharide-D-Glucose Glycerophosphotransferase (rxn06850_c), EC 2.7.8.20
   Phosphatidylglycerol + Diglucosyl-diacylglycerol <-> Glycerophosphoglycoglycerolipid + 1,2-Diacyl-sn-glycerol  (cytosol)
   Genes: ctet:BN906_02139

2. ATP:1,2-diacylglycerol 3-phosphotransferase (rxn06139_c), EC 2.7.1.107
   1,2-Diacyl-sn-glycerol + ATP <-> 1,2-diacyl-sn-glycerol 3-phosphate + ADP + H+  (cytosol)
   Genes: bdn:BBDE_0462 or apr:Apre_0330

3. UDPglucose:1,2-diacylglycerol 3-D-glucosyltransferase (rxn06219_c), EC 2.4.1.157, 2.4.1.336
   UDP-glucose + 1,2-Diacyl-sn-glycerol <-> Glcbeta1->3acyl2Gro + UDP  (cytosol)
   Genes: gvg:HMPREF0421_20434

4. Sn-Glycerol-3-Phosphate Phosphohydrolase (rxn00610_c), EC 3.1.3.21
   Glycerol-3-phosphate + H2O -> Glycerol + Phosphate  (cytosol)
   Genes: gvh:HMPREF9231_0959 or goq:ACH46_11765